One subsystem of AGORA2 Enterococcus faecium EnGen0316, a genome-scale metabolic model of Enterococcus faecium EnGen0316, version 2.01: 7 reactions and 9 genes.

1. Alanine Racemase, EC 5.1.1.1
   L-alanine ⇌ D-alanine  (cytosol)
   Genes: 1158647.3.204.peg

2. D-alanine--D-alanine ligase (EC 6.3.2.4)
   2 D-alanine + ATP → ADP + D-Alanyl-D-alanine + H+ + phosphate  (cytosol)

3. Argininosuccinate Lyase, EC 4.3.2.1
   N(omega)-(L-Arginino)succinate ⇌ L-arginine + Fumarate  (cytosol)
   Genes: 1158647.3.2544_25.peg

4. N-Acetyl-L-Aspartate Amidohydrolase, EC 3.5.1.15
   N-acetyl-L-aspartate(2-) + H2O → Acetate + L-aspartate  (cytosol)
   Genes: UKG_RS06540

5. Asparagine Synthase (Glutamine-Hydrolysing), EC 6.3.5.4
   L-aspartate + ATP + L-glutamine + H2O → AMP + L-asparagine + L-glutamate + H+ + Diphosphate  (cytosol)
   Genes: 1158647.3.2020_11.peg

6. L-Asparagine Amidohydrolase / Cyanoamino Acid Metabolism / Nitrogen Metabolism Ec:3.5.1.1 Ec:3.5.1.38
   L-asparagine + H2O → L-aspartate + Ammonium  (cytosol)
   Genes: 1158647.3.1614_15.peg

7. Aspartate Transaminase, EC 2.6.1.1
   2-Oxoglutarate + L-aspartate ⇌ L-glutamate + Oxaloacetate  (cytosol)
   Genes: 1158647.3.1603.peg or 1158647.3.1762.peg or 1158647.3.1913.peg or 1158647.3.575.peg

Genes: 1158647.3.204.peg, 1158647.3.2544_25.peg, 1158647.3.2020_11.peg, 1158647.3.1603.peg, 1158647.3.1762.peg, 1158647.3.1913.peg, 1158647.3.575.peg, UKG_RS06540, 1158647.3.1614_15.peg

Subsystem: Alanine and aspartate metabolism